Model Exported from COBRA Toolbox (HigherPlantsModelling/Frontiers-in-Plant-Science): Transport
Organism: Mycobacterium tuberculosis H37Rv
277 reactions.
The model file names no subsystems; reactions are grouped by the subsystem or pathway that their identifiers have in BiGG, VMH, KEGG or MetaCyc, so a group may be only a fragment of its pathway.

1. Gly3ptr
   Glycerol3P [mitochondrion] <=> Glycerol3P [unknownCompartment2]

2. Gly3ptr_n
   Glycerol3P [mitochondrion] <=> Glycerol3P [nucleus]

3. Iso_cl_export
   Isoleucine [cytoplasm] <=> Isoleucine [unknownCompartment2]

4. Isoleucine_DayExport
   Isoleucine [unknownCompartment2] => Isoleucine [nucleus]

5. Iso_cl_export_night
   Isoleucine [cytoplasm] <=> Isoleucine [nucleus]

6. Val_cl_export
   Valine [cytoplasm] <=> Valine [unknownCompartment2]

7. Valine_DayExport
   Valine [unknownCompartment2] => Valine [nucleus]

8. Val_cl_export_night
   Valine [cytoplasm] <=> Valine [nucleus]

9. Ala_cl_export
   Alanine [cytoplasm] <=> Alanine [unknownCompartment2]

10. Alanine_DayExport
   Alanine [unknownCompartment2] => Alanine [nucleus]

11. Ala_cl_export_night
   Alanine [cytoplasm] <=> Alanine [nucleus]

12. Leu_cl_export
   Leucine [cytoplasm] <=> Leucine [unknownCompartment2]

13. Leucine_DayExport
   Leucine [unknownCompartment2] => Leucine [nucleus]

14. Leu_cl_export_night
   Leucine [cytoplasm] <=> Leucine [nucleus]

15. Cys_cl_exp
   Cystine [cytoplasm] <=> Cystine [unknownCompartment2]

16. Cystine_DayExport
   Cystine [unknownCompartment2] => Cystine [nucleus]

17. Cys_cl_exp_night
   Cystine [cytoplasm] <=> Cystine [nucleus]

18. Glu_cl_export
   Glutamate [cytoplasm] <=> Glutamate [unknownCompartment2]

19. Glu_cl_per_export
   Glutamate [periplasm] <=> Glutamate [unknownCompartment2]

20. GluAsp_Antiporter_mit
   Aspartate [mitochondrion] + Glutamate [unknownCompartment2] => Aspartate [unknownCompartment2] + Glutamate [mitochondrion]

21. Aspartate_DayExport
   Aspartate [unknownCompartment2] => Aspartate [nucleus]

22. GlutamateGln_Trans
   Glutamate [unknownCompartment2] + Glutamine [mitochondrion] <=> Glutamate [mitochondrion] + Glutamine [unknownCompartment2]

23. Gln_cl_export
   Glutamine [unknownCompartment2] => Glutamine [cytoplasm]

24. Glutamine_DayExport
   Glutamine [unknownCompartment2] => Glutamine [nucleus]

25. Gln_cl_export_night
   Glutamine [nucleus] => Glutamine [cytoplasm]

26. GlutamateGln_Trans_night
   Glutamate [nucleus] + Glutamine [mitochondrion] <=> Glutamate [mitochondrion] + Glutamine [nucleus]

27. AAT_per
   Glutamate [periplasm] <=> Glutamate [unknownCompartment2]

28. Glu_mit_cyt
   Glutamate [unknownCompartment2] <=> Glutamate [periplasm]

29. Glutamate_DayExport
   Glutamate [unknownCompartment2] => Glutamate [nucleus]

30. Glu_cl_export_night
   Glutamate [cytoplasm] <=> Glutamate [nucleus]

31. Glu_cl_per_export_night
   Glutamate [periplasm] <=> Glutamate [nucleus]

32. GluAsp_Antiporter_mit_night
   Aspartate [mitochondrion] + Glutamate [nucleus] => Aspartate [nucleus] + Glutamate [mitochondrion]

33. AAT_per_night
   Glutamate [periplasm] <=> Glutamate [nucleus]

34. Glu_mit_cyt_night
   Glutamate [nucleus] <=> Glutamate [periplasm]

35. Pro_cl_export
   Proline [cytoplasm] <=> Proline [unknownCompartment2]

36. Proline_DayExport
   Proline [unknownCompartment2] => Proline [nucleus]

37. Pro_cl_export_night
   Proline [cytoplasm] <=> Proline [nucleus]

38. Tyr_cl_export
   Tyrosine [cytoplasm] <=> Tyrosine [unknownCompartment2]

39. Tyrosine_DayExport
   Tyrosine [unknownCompartment2] => Tyrosine [nucleus]

40. Tyr_cl_export_night
   Tyrosine [cytoplasm] <=> Tyrosine [nucleus]

41. Phe_cl_export
   Phenylalanine [cytoplasm] <=> Phenylalanine [unknownCompartment2]

42. Phenylalanine_DayExport
   Phenylalanine [unknownCompartment2] => Phenylalanine [nucleus]

43. Phe_cl_export_night
   Phenylalanine [cytoplasm] <=> Phenylalanine [nucleus]

44. Trp_cl_export
   Tryptophan [cytoplasm] <=> Tryptophan [unknownCompartment2]

45. Tryptophan_DayExport
   Tryptophan [unknownCompartment2] => Tryptophan [nucleus]

46. Trp_cl_export_night
   Tryptophan [cytoplasm] <=> Tryptophan [nucleus]

47. His_cl_export
   Histidine [cytoplasm] <=> Histidine [unknownCompartment2]

48. Histidine_DayExport
   Histidine [unknownCompartment2] => Histidine [nucleus]

49. His_cl_export_night
   Histidine [cytoplasm] <=> Histidine [nucleus]

50. Cysteine_cl_exp
   Cysteine [cytoplasm] <=> Cysteine [unknownCompartment2]

51. Cysteine_mit_cyt
   Cysteine [mitochondrion] <=> Cysteine [unknownCompartment2]

52. Ser_exp
   Serine [mitochondrion] <=> Serine [unknownCompartment2]

53. Ser_cl_export
   Serine [cytoplasm] <=> Serine [unknownCompartment2]

54. Serine_DayExport
   Serine [unknownCompartment2] => Serine [nucleus]

55. Ser_cl_export_night
   Serine [cytoplasm] <=> Serine [nucleus]

56. Ser_exp_night
   Serine [mitochondrion] <=> Serine [nucleus]

57. Gly_cl_exp
   Glycine [cytoplasm] <=> Glycine [unknownCompartment2]

58. Gly_exp
   Glycine [mitochondrion] <=> Glycine [unknownCompartment2]

59. Glycine_DayExport
   Glycine [unknownCompartment2] => Glycine [nucleus]

60. Gly_exp_night
   Glycine [mitochondrion] <=> Glycine [nucleus]

61. Gly_cl_exp_night
   Glycine [cytoplasm] <=> Glycine [nucleus]

62. Sulfate_cl_trans
   Sulfate [cytoplasm] <=> Sulfate [unknownCompartment2]

63. H2S_mit_trans
   H2S [mitochondrion] <=> H2S [unknownCompartment2]

64. H2S_cl_trans
   H2S [cytoplasm] <=> H2S [unknownCompartment2]

65. Prot33
   2Oxobutanoate [cytoplasm] + H2S [unknownCompartment2] + NH3 [cytoplasm] <=> H2O [unknownCompartment2] + Homocysteine [cytoplasm]

66. Met_cl_export
   Homocysteine [cytoplasm] <=> Homocysteine [unknownCompartment2]

67. ATP_mitexport
   ADP [unknownCompartment2] + ATP [mitochondrion] => ADP [mitochondrion] + ATP [unknownCompartment2]

68. ATP_clexport
   ADP [cytoplasm] + ATP [unknownCompartment2] + Pi [cytoplasm] => ADP [unknownCompartment2] + ATP [cytoplasm] + Phosphate [unknownCompartment2]

69. Oxo_mit_cyt
   Oxoglutarate [periplasm] => Oxoglutarate [unknownCompartment2]

70. DiT2
   Malate [cytoplasm] + Oxoglutarate [unknownCompartment2] => Malate [unknownCompartment2] + Oxoglutarate [cytoplasm]

71. DiT1
   Glutamate [cytoplasm] + Malate [unknownCompartment2] => Glutamate [unknownCompartment2] + Malate [cytoplasm]

72. MalOAA_cl
   Malate [unknownCompartment2] + Oxaloacetate [cytoplasm] <=> Malate [cytoplasm] + Oxaloacetate [unknownCompartment2]

73. MEy
   Malate [cytoplasm] + NADP [cytoplasm] => CO2 [unknownCompartment2] + NADPH [cytoplasm] + Pyruvate [cytoplasm]

74. ExportPEP
   PEP [cytoplasm] + Pyruvate [unknownCompartment2] <=> PEP [unknownCompartment2] + Pyruvate [cytoplasm]

75. CR1c
   NADPH [cytoplasm] + 2 Pyruvate [cytoplasm] => 1_2Oxoisovalerate [cytoplasm] + CO2 [unknownCompartment2] + H2O [unknownCompartment2] + NADP [cytoplasm]

76. LysBiosinth
   Aspartate_semialdehyde [cytoplasm] + Glutamate [cytoplasm] + NADH [cytoplasm] + Pyruvate [cytoplasm] => CO2 [unknownCompartment2] + Lysine [cytoplasm] + NAD [cytoplasm] + Oxoglutarate [cytoplasm]

77. Lys_cl_exp
   Lysine [cytoplasm] <=> Lysine [unknownCompartment2]

78. Lysine_DayExport
   Lysine [unknownCompartment2] => Lysine [nucleus]

79. Lys_cl_exp_night
   Lysine [cytoplasm] <=> Lysine [nucleus]

80. ME
   Malate [cytoplasm] + NAD [cytoplasm] => CO2 [unknownCompartment2] + NADH [cytoplasm] + Pyruvate [cytoplasm]

81. MalOAA_per
   Malate [unknownCompartment2] + Oxaloacetate [periplasm] <=> Malate [periplasm] + Oxaloacetate [unknownCompartment2]

82. MalOAA_mit
   Malate [unknownCompartment2] + Oxaloacetate [mitochondrion] <=> Malate [mitochondrion] + Oxaloacetate [unknownCompartment2]

83. DTC_MAL_CIS
   Cisaconitate [unknownCompartment2] + Malate [mitochondrion] <=> Cisaconitate [mitochondrion] + Malate [unknownCompartment2]

84. DTC_CitCis
   Cisaconitate [unknownCompartment2] + Citrate [mitochondrion] <=> Cisaconitate [mitochondrion] + Citrate [unknownCompartment2]

85. DTC_IsoCis
   Cisaconitate [unknownCompartment2] + Isocitrate [mitochondrion] <=> Cisaconitate [mitochondrion] + Isocitrate [unknownCompartment2]

86. DTC_Oxo_Cisacon
   Cisaconitate [unknownCompartment2] + Oxoglutarate [mitochondrion] <=> Cisaconitate [mitochondrion] + Oxoglutarate [unknownCompartment2]

87. DTC_OAA_Cis
   Cisaconitate [unknownCompartment2] + Oxaloacetate [mitochondrion] <=> Cisaconitate [mitochondrion] + Oxaloacetate [unknownCompartment2]

88. DTC_Suc_Cisacont
   Cisaconitate [unknownCompartment2] + Succinate [mitochondrion] <=> Cisaconitate [mitochondrion] + Succinate [unknownCompartment2]

89. DTC_OAA_Succ
   Oxaloacetate [mitochondrion] + Succinate [unknownCompartment2] <=> Oxaloacetate [unknownCompartment2] + Succinate [mitochondrion]

90. DTC_OAA_Oxo
   Oxaloacetate [mitochondrion] + Oxoglutarate [unknownCompartment2] <=> Oxaloacetate [unknownCompartment2] + Oxoglutarate [mitochondrion]

91. DTC_OAA_Cit
   Citrate [unknownCompartment2] + Oxaloacetate [mitochondrion] <=> Citrate [mitochondrion] + Oxaloacetate [unknownCompartment2]

92. DTC_CitOxo
   Citrate [mitochondrion] + Oxoglutarate [unknownCompartment2] <=> Citrate [unknownCompartment2] + Oxoglutarate [mitochondrion]

93. DTC_CitIso
   Citrate [mitochondrion] + Isocitrate [unknownCompartment2] <=> Citrate [unknownCompartment2] + Isocitrate [mitochondrion]

94. DTC_Mal_Cit
   Citrate [unknownCompartment2] + Malate [mitochondrion] <=> Citrate [mitochondrion] + Malate [unknownCompartment2]

95. DTC_Suc_Cit
   Citrate [unknownCompartment2] + Succinate [mitochondrion] <=> Citrate [mitochondrion] + Succinate [unknownCompartment2]

96. DTC_Mal_Suc
   Malate [mitochondrion] + Succinate [unknownCompartment2] <=> Malate [unknownCompartment2] + Succinate [mitochondrion]

97. DTC_Mal_Oxo
   Malate [mitochondrion] + Oxoglutarate [unknownCompartment2] <=> Malate [unknownCompartment2] + Oxoglutarate [mitochondrion]

98. DTC_Mal_Isocit
   Isocitrate [unknownCompartment2] + Malate [mitochondrion] <=> Isocitrate [mitochondrion] + Malate [unknownCompartment2]

99. DTC_Oxo_Iso
   Isocitrate [unknownCompartment2] + Oxoglutarate [mitochondrion] <=> Isocitrate [mitochondrion] + Oxoglutarate [unknownCompartment2]

100. DTC_OAA_Isocit
   Isocitrate [unknownCompartment2] + Oxaloacetate [mitochondrion] <=> Isocitrate [mitochondrion] + Oxaloacetate [unknownCompartment2]

101. DTC_Suc_Isocit
   Isocitrate [unknownCompartment2] + Succinate [mitochondrion] <=> Isocitrate [mitochondrion] + Succinate [unknownCompartment2]

102. DTC_Suc_Oxo
   Oxoglutarate [unknownCompartment2] + Succinate [mitochondrion] <=> Oxoglutarate [mitochondrion] + Succinate [unknownCompartment2]

103. Succ_Fum_transport
   Fumarate [unknownCompartment2] + Succinate [mitochondrion] <=> Fumarate [mitochondrion] + Succinate [unknownCompartment2]

104. Succ_Pi_transport
   Phosphate [unknownCompartment2] + Succinate [mitochondrion] <=> Pi [mitochondrion] + Succinate [unknownCompartment2]

105. OAA_Pi_trans
   Oxaloacetate [mitochondrion] + Phosphate [unknownCompartment2] <=> Oxaloacetate [unknownCompartment2] + Pi [mitochondrion]

106. Mal_Pi_trans
   Malate [mitochondrion] + Phosphate [unknownCompartment2] <=> Malate [unknownCompartment2] + Pi [mitochondrion]

107. Malate_DayExport
   Malate [unknownCompartment2] => Malate [nucleus]

108. DiT1_night
   Glutamate [cytoplasm] + Malate [nucleus] => Glutamate [nucleus] + Malate [cytoplasm]

109. DiT2_night
   Malate [cytoplasm] + Oxoglutarate [nucleus] => Malate [nucleus] + Oxoglutarate [cytoplasm]

110. MalOAA_cl_night
   Malate [nucleus] + Oxaloacetate [cytoplasm] <=> Malate [cytoplasm] + Oxaloacetate [nucleus]

111. MEy_n
   Malate [cytoplasm] + NADP [cytoplasm] => CO2 [nucleus] + NADPH [cytoplasm] + Pyruvate [cytoplasm]

112. CR1c_n
   NADPH [cytoplasm] + 2 Pyruvate [cytoplasm] => 1_2Oxoisovalerate [cytoplasm] + CO2 [nucleus] + H2O [nucleus] + NADP [cytoplasm]

113. LisBiosynth_n
   Aspartate_semialdehyde [cytoplasm] + Glutamate [cytoplasm] + NADH [cytoplasm] + Pyruvate [cytoplasm] => CO2 [nucleus] + Lysine [cytoplasm] + NAD [cytoplasm] + Oxoglutarate [cytoplasm]

114. ME_n
   Malate [cytoplasm] + NAD [cytoplasm] => CO2 [nucleus] + NADH [cytoplasm] + Pyruvate [cytoplasm]

115. MalOAA_per_night
   Malate [nucleus] + Oxaloacetate [periplasm] <=> Malate [periplasm] + Oxaloacetate [nucleus]

116. MalOAA_mit_night
   Malate [nucleus] + Oxaloacetate [mitochondrion] <=> Malate [mitochondrion] + Oxaloacetate [nucleus]

117. DTC_MAL_CIS_night
   Cisaconitate [nucleus] + Malate [mitochondrion] <=> Cisaconitate [mitochondrion] + Malate [nucleus]

118. DTC_CitCis_night
   Cisaconitate [nucleus] + Citrate [mitochondrion] <=> Cisaconitate [mitochondrion] + Citrate [nucleus]

119. DTC_IsoCis_night
   Cisaconitate [nucleus] + Isocitrate [mitochondrion] <=> Cisaconitate [mitochondrion] + Isocitrate [nucleus]

120. DTC_Oxo_Cisacon_night
   Cisaconitate [nucleus] + Oxoglutarate [mitochondrion] <=> Cisaconitate [mitochondrion] + Oxoglutarate [nucleus]

121. DTC_OAA_Cis_night
   Cisaconitate [nucleus] + Oxaloacetate [mitochondrion] <=> Cisaconitate [mitochondrion] + Oxaloacetate [nucleus]

122. DTC_Suc_Cisacont_night
   Cisaconitate [nucleus] + Succinate [mitochondrion] <=> Cisaconitate [mitochondrion] + Succinate [nucleus]

123. DTC_OAA_Succ_night
   Oxaloacetate [mitochondrion] + Succinate [nucleus] <=> Oxaloacetate [nucleus] + Succinate [mitochondrion]

124. DTC_OAA_Oxo_night
   Oxaloacetate [mitochondrion] + Oxoglutarate [nucleus] <=> Oxaloacetate [nucleus] + Oxoglutarate [mitochondrion]

125. DTC_OAA_Cit_night
   Citrate [nucleus] + Oxaloacetate [mitochondrion] <=> Citrate [mitochondrion] + Oxaloacetate [nucleus]

126. DTC_CitOxo_night
   Citrate [mitochondrion] + Oxoglutarate [nucleus] <=> Citrate [nucleus] + Oxoglutarate [mitochondrion]

127. DTC_CitIso_night
   Citrate [mitochondrion] + Isocitrate [nucleus] <=> Citrate [nucleus] + Isocitrate [mitochondrion]

128. DTC_Mal_Cit_night
   Citrate [nucleus] + Malate [mitochondrion] <=> Citrate [mitochondrion] + Malate [nucleus]

129. DTC_Suc_Cit_night
   Citrate [nucleus] + Succinate [mitochondrion] <=> Citrate [mitochondrion] + Succinate [nucleus]

130. DTC_Mal_Suc_night
   Malate [mitochondrion] + Succinate [nucleus] <=> Malate [nucleus] + Succinate [mitochondrion]

131. DTC_Mal_Oxo_night
   Malate [mitochondrion] + Oxoglutarate [nucleus] <=> Malate [nucleus] + Oxoglutarate [mitochondrion]

132. DTC_Mal_Isocit_night
   Isocitrate [nucleus] + Malate [mitochondrion] <=> Isocitrate [mitochondrion] + Malate [nucleus]

133. DTC_Oxo_Iso_night
   Isocitrate [nucleus] + Oxoglutarate [mitochondrion] <=> Isocitrate [mitochondrion] + Oxoglutarate [nucleus]

134. DTC_OAA_Isocit_night
   Isocitrate [nucleus] + Oxaloacetate [mitochondrion] <=> Isocitrate [mitochondrion] + Oxaloacetate [nucleus]

135. DTC_Suc_Isocit_night
   Isocitrate [nucleus] + Succinate [mitochondrion] <=> Isocitrate [mitochondrion] + Succinate [nucleus]

136. ACONTc_n
   Isocitrate [mitochondrion] + NAD [mitochondrion] <=> CO2 [nucleus] + NADH [mitochondrion] + Oxoglutarate [mitochondrion]

137. DTC_Suc_Oxo_night
   Oxoglutarate [nucleus] + Succinate [mitochondrion] <=> Oxoglutarate [mitochondrion] + Succinate [nucleus]

138. Succ_Fum_transport_night
   Fumarate [nucleus] + Succinate [mitochondrion] <=> Fumarate [mitochondrion] + Succinate [nucleus]

139. Succ_Pi_transport_night
   Phosphate [nucleus] + Succinate [mitochondrion] <=> Pi [mitochondrion] + Succinate [nucleus]

140. OAA_Pi_trans_night
   Oxaloacetate [mitochondrion] + Phosphate [nucleus] <=> Oxaloacetate [nucleus] + Pi [mitochondrion]

141. Mal_Pi_trans_night
   Malate [mitochondrion] + Phosphate [nucleus] <=> Malate [nucleus] + Pi [mitochondrion]

142. Malate_DayImport
   Malate [nucleus] => Malate [unknownCompartment2]

143. Citrate_DayImport
   Citrate [nucleus] => Citrate [unknownCompartment2]

144. Citrate_DayExport
   Citrate [unknownCompartment2] => Citrate [nucleus]

145. MEm_n
   Malate [mitochondrion] + NAD [mitochondrion] => CO2 [nucleus] + NADH [mitochondrion] + Pyruvate [mitochondrion]

146. MEm
   Malate [mitochondrion] + NAD [mitochondrion] => CO2 [unknownCompartment2] + NADH [mitochondrion] + Pyruvate [mitochondrion]

147. Xu5P_tra
   Phosphate [unknownCompartment2] + Xu5P [cytoplasm] <=> Pi [cytoplasm] + Xu5P [unknownCompartment2]

148. Pyruvate_to_mit
   Pyruvate [unknownCompartment2] => Pyruvate [mitochondrion]

149. Formate_Transp
   Formate [mitochondrion] <=> Formate [unknownCompartment2]

150. THF_Transp
   THF [unknownCompartment2] <=> THF [mitochondrion]

151. SHMTm
   Glycine [mitochondrion] + NAD [mitochondrion] + THF [mitochondrion] <=> CH2THF [mitochondrion] + CO2 [unknownCompartment2] + NADH [mitochondrion] + NH3 [mitochondrion]

152. Glycerate_per_cit
   Glycerate [periplasm] => Glycerate [cytoplasm]

153. Serine_mit_per
   Serine [mitochondrion] => Serine [periplasm]

154. Glycine_per_mit
   Glycine [periplasm] <=> Glycine [mitochondrion]

155. Nitrite_transport
   NO2 [cytoplasm] <=> NO2 [unknownCompartment2]

156. Nitrate_transport
   NH3 [mitochondrion] <=> NH3 [unknownCompartment2]

157. Pitrans
   Phosphate [unknownCompartment2] <=> Pi [mitochondrion]

158. G3P_trans
   G3P [cytoplasm] + Phosphate [unknownCompartment2] <=> G3P [unknownCompartment2] + Pi [cytoplasm]

159. DHAP_trans
   DHAP [cytoplasm] + Phosphate [unknownCompartment2] => DHAP [unknownCompartment2] + Pi [cytoplasm]

160. PGA_trans
   3PGA [unknownCompartment2] + Pi [cytoplasm] => 3PGA [cytoplasm] + Phosphate [unknownCompartment2]

161. Ser_bio_cl
   3PGA [cytoplasm] + Glutamate [cytoplasm] + H2O [unknownCompartment2] + NAD [cytoplasm] => NADH [cytoplasm] + Oxoglutarate [cytoplasm] + Pi [cytoplasm] + Serine [cytoplasm]

162. Ru5P_trans
   Pi [cytoplasm] + Ru5P [unknownCompartment2] => Phosphate [unknownCompartment2] + Ru5P [cytoplasm]

163. E4P_trans
   E4P [unknownCompartment2] + Pi [cytoplasm] => E4P [cytoplasm] + Phosphate [unknownCompartment2]

164. G6P_trans
   G6P [unknownCompartment2] + Pi [cytoplasm] => G6P [cytoplasm] + Phosphate [unknownCompartment2]

165. G6Pase
   G6P [cytoplasm] + H2O [unknownCompartment2] => Pi [cytoplasm] + glucose [cytoplasm]

166. ExportHexose
   glucose [cytoplasm] <=> glucose [unknownCompartment2]

167. Glucose_DayExport
   glucose [unknownCompartment2] => glucose [nucleus]

168. ExportHexose_night
   glucose [cytoplasm] <=> glucose [nucleus]

169. Glucose_DayImport
   glucose [nucleus] => glucose [unknownCompartment2]

170. OPPP
   G6P [cytoplasm] + H2O [unknownCompartment2] + 2 NADP [cytoplasm] => CO2 [unknownCompartment2] + 2 NADPH [cytoplasm] + Ru5P [cytoplasm]

171. LETC
   3 ADP [cytoplasm] + NADP [cytoplasm] + 3 Pi [cytoplasm] + 7 h700 [cytoplasm] => 3 ATP [cytoplasm] + 2 H2O [unknownCompartment2] + NADPH [cytoplasm] + 0.5 O2 [unknownCompartment2]

172. MP1
   2 ADP [mitochondrion] + FADH2 [mitochondrion] + 0.5 O2 [unknownCompartment2] + 2 Pi [mitochondrion] => 2 ATP [mitochondrion] + FAD [mitochondrion] + 3 H2O [unknownCompartment2]

173. MP2
   3.33 ADP [mitochondrion] + NADH [mitochondrion] + 0.5 O2 [unknownCompartment2] + 3.33 Pi [mitochondrion] => 3.33 ATP [mitochondrion] + 4.33 H2O [unknownCompartment2] + NAD [mitochondrion]

174. RuBisCo
   CO2 [unknownCompartment2] + H2O [unknownCompartment2] + RuBP [cytoplasm] => 2 3PGA [cytoplasm]

175. RuBisO
   H2O [unknownCompartment2] + O2 [unknownCompartment2] + RuBP [cytoplasm] => 3PGA [cytoplasm] + PGIA [cytoplasm]

176. PGP
   H2O [unknownCompartment2] + PGIA [cytoplasm] => Glycolate [cytoplasm] + Pi [cytoplasm]

177. Glycolate_cl_per
   Glycolate [cytoplasm] => Glycolate [periplasm]

178. GOXper
   Glycolate [periplasm] + O2 [unknownCompartment2] => Glyoxylate [periplasm] + H2O2 [unknownCompartment2]

179. PFK1
   FBP [cytoplasm] + H2O [unknownCompartment2] => F6P [cytoplasm] + Pi [cytoplasm]

180. PFK
   H2O [unknownCompartment2] + SBP [cytoplasm] => Pi [cytoplasm] + S7P [cytoplasm]

181. Glutaminasem
   Glutamine [mitochondrion] + H2O [unknownCompartment2] => Glutamate [mitochondrion] + NH3 [mitochondrion]

182. EB1
   H2O [unknownCompartment2] + PPi [cytoplasm] <=> 2 Pi [cytoplasm]

183. EB1m
   H2O [unknownCompartment2] + PPi [mitochondrion] <=> 2 Pi [mitochondrion]

184. FDHm
   Formate [mitochondrion] + NAD [mitochondrion] => CO2 [unknownCompartment2] + NADH [mitochondrion]

185. Threonine_synthase
   H2O [unknownCompartment2] + Phosphohomoserine [cytoplasm] <=> Pi [cytoplasm] + Threonine [cytoplasm]

186. Thr_Cl_export
   Threonine [cytoplasm] <=> Threonine [unknownCompartment2]

187. Threonine_DayExport
   Threonine [unknownCompartment2] => Threonine [nucleus]

188. Thr_Cl_export_night
   Threonine [cytoplasm] <=> Threonine [nucleus]

189. NonEc
   Glutamate_y_Semialdehyde [cytoplasm] => 1_pyrroline_5_Carboxylate [cytoplasm] + H2O [unknownCompartment2]

190. OTC
   CO2 [unknownCompartment2] + NH3 [cytoplasm] + Ornithine [cytoplasm] <=> Citrulline [cytoplasm] + H2O [unknownCompartment2]

191. ASSASL
   ATP [cytoplasm] + Aspartate [cytoplasm] + Citrulline [cytoplasm] <=> AMP [cytoplasm] + Arginine [cytoplasm] + Fumarate [unknownCompartment2] + PPi [cytoplasm]

192. Arg_cl_export
   Arginine [cytoplasm] <=> Arginine [unknownCompartment2]

193. Arginine_DayExport
   Arginine [unknownCompartment2] => Arginine [nucleus]

194. Arg_cl_export_night
   Arginine [cytoplasm] <=> Arginine [nucleus]

195. Fumarate_DayExport
   Fumarate [unknownCompartment2] => Fumarate [nucleus]

196. ASSASL_n
   ATP [cytoplasm] + Aspartate [cytoplasm] + Citrulline [cytoplasm] <=> AMP [cytoplasm] + Arginine [cytoplasm] + Fumarate [nucleus] + PPi [cytoplasm]

197. Fumarate_DayImport
   Fumarate [nucleus] => Fumarate [unknownCompartment2]

198. ChorismateMutase
   Chorismate [cytoplasm] + NADP [cytoplasm] <=> 4_HydroxyPhenylpyruvate [cytoplasm] + CO2 [unknownCompartment2] + NADPH [cytoplasm]

199. R15Pi
   Pi [cytoplasm] + RBP [cytoplasm] <=> 5p_Ribosyl_1_pp [cytoplasm] + H2O [unknownCompartment2]

200. PrephenateDehydratase
   Chorismate [cytoplasm] <=> CO2 [unknownCompartment2] + H2O [unknownCompartment2] + Phenylpyruvate [cytoplasm]

201. Prot32
   Cysteine [cytoplasm] + H2O [unknownCompartment2] => H2S [unknownCompartment2] + NH3 [cytoplasm] + Pyruvate [cytoplasm]

202. Glutithione_Peroxidase
   2 GSH [cytoplasm] + H2O2 [cytoplasm] => GSSG [cytoplasm] + H2O [unknownCompartment2]

203. SiR
   Sulfide [cytoplasm] => 3 H2O [unknownCompartment2] + H2S [cytoplasm]

204. Peroxide_r
   H2O2 [cytoplasm] => H2O [unknownCompartment2] + 0.5 O2 [unknownCompartment2]

205. Cystathionine_beta_lyase
   Cystathionine [cytoplasm] + H2O [unknownCompartment2] => Homocysteine [cytoplasm] + NH3 [cytoplasm] + Pyruvate [cytoplasm]

206. ATPase_cl
   ATP [cytoplasm] + H2O [unknownCompartment2] => ADP [cytoplasm] + Pi [cytoplasm]

207. ATPase_mit
   ATP [mitochondrion] + H2O [unknownCompartment2] => ADP [mitochondrion] + Pi [mitochondrion]

208. NADPHoxidase_cl
   NADPH [cytoplasm] + O2 [unknownCompartment2] => H2O [unknownCompartment2] + NADP [cytoplasm]

209. NADPHoxidase_mit
   NADPH [mitochondrion] + O2 [unknownCompartment2] => H2O [unknownCompartment2] + NADP [mitochondrion]

210. Cysteine_cl_exp_night
   Cysteine [cytoplasm] <=> Cysteine [nucleus]

211. Cysteine_mit_cyt_night
   Cysteine [mitochondrion] <=> Cysteine [nucleus]

212. Sulfate_cl_trans_night
   Sulfate [cytoplasm] <=> Sulfate [nucleus]

213. H2S_mit_trans_night
   H2S [mitochondrion] <=> H2S [nucleus]

214. H2S_cl_trans_night
   H2S [cytoplasm] <=> H2S [nucleus]

215. Prot33_night
   2Oxobutanoate [cytoplasm] + H2S [nucleus] + NH3 [cytoplasm] <=> H2O [nucleus] + Homocysteine [cytoplasm]

216. Met_cl_export_night
   Homocysteine [cytoplasm] <=> Homocysteine [nucleus]

217. ATP_mitexport_night
   ADP [nucleus] + ATP [mitochondrion] => ADP [mitochondrion] + ATP [nucleus]

218. ATP_clexport_night
   ADP [cytoplasm] + ATP [nucleus] + Pi [cytoplasm] <=> ADP [nucleus] + ATP [cytoplasm] + Phosphate [nucleus]

219. Oxo_mit_cyt_night
   Oxoglutarate [periplasm] => Oxoglutarate [nucleus]

220. ExportPEP_night
   PEP [cytoplasm] + Phosphate [nucleus] <=> PEP [nucleus] + Pi [cytoplasm]

221. Xu5P_tra_night
   Phosphate [nucleus] + Xu5P [cytoplasm] <=> Pi [cytoplasm] + Xu5P [nucleus]

222. Pyruvate_to_mit_night
   Pyruvate [nucleus] => Pyruvate [mitochondrion]

223. Formate_Transp_night
   Formate [mitochondrion] <=> Formate [nucleus]

224. FDHc_n
   Formate [nucleus] + NAD [nucleus] => CO2 [unknownCompartment2] + NADH [nucleus]

225. THF_Transp_night
   THF [nucleus] <=> THF [mitochondrion]

226. SHMTm_n
   Glycine [mitochondrion] + NAD [mitochondrion] + THF [mitochondrion] <=> CH2THF [mitochondrion] + CO2 [nucleus] + NADH [mitochondrion] + NH3 [mitochondrion]

227. Glycerate_per_cit_night
   Glycerate [periplasm] => Glycerate [cytoplasm]

228. Serine_mit_per_night
   Serine [mitochondrion] => Serine [periplasm]

229. Glycine_per_mit_night
   Glycine [periplasm] <=> Glycine [mitochondrion]

230. Nitrite_transport_night
   NO2 [cytoplasm] <=> NO2 [nucleus]

231. Nitrate_transport_night
   NH3 [mitochondrion] <=> NH3 [nucleus]

232. Pitrans_night
   Phosphate [nucleus] <=> Pi [mitochondrion]

233. G3P_trans_night
   G3P [cytoplasm] + Phosphate [nucleus] => G3P [nucleus] + Pi [cytoplasm]

234. DHAP_trans_night
   DHAP [cytoplasm] + Phosphate [nucleus] => DHAP [nucleus] + Pi [cytoplasm]

235. PGA_trans_night
   3PGA [nucleus] + Pi [cytoplasm] => 3PGA [cytoplasm] + Phosphate [nucleus]

236. Ser_bio_cl_night
   3PGA [cytoplasm] + Glutamate [cytoplasm] + H2O [nucleus] + NAD [cytoplasm] => NADH [cytoplasm] + Oxoglutarate [cytoplasm] + Pi [cytoplasm] + Serine [cytoplasm]

237. Ru5P_trans_night
   Pi [cytoplasm] + Ru5P [nucleus] => Phosphate [nucleus] + Ru5P [cytoplasm]

238. E4P_trans_night
   E4P [nucleus] + Pi [cytoplasm] => E4P [cytoplasm] + Phosphate [nucleus]

239. G6P_trans_night
   G6P [nucleus] + Pi [cytoplasm] => G6P [cytoplasm] + Phosphate [nucleus]

240. G6Pase_n
   G6P [cytoplasm] + H2O [nucleus] => Pi [cytoplasm] + glucose [cytoplasm]

241. OPPP_n
   G6P [cytoplasm] + H2O [nucleus] + 2 NADP [cytoplasm] => CO2 [nucleus] + 2 NADPH [cytoplasm] + Ru5P [cytoplasm]

242. LETC_n
   3 ADP [cytoplasm] + NADP [cytoplasm] + 3 Pi [cytoplasm] + 7 h700_n [cytoplasm] => 3 ATP [cytoplasm] + 2 H2O [nucleus] + NADPH [cytoplasm] + 0.5 O2 [nucleus]

243. MP1_n
   2 ADP [mitochondrion] + FADH2 [mitochondrion] + 0.5 O2 [nucleus] + 2 Pi [mitochondrion] => 2 ATP [mitochondrion] + FAD [mitochondrion] + 3 H2O [nucleus]

244. MP2_n
   3.33 ADP [mitochondrion] + NADH [mitochondrion] + 0.5 O2 [nucleus] + 3.33 Pi [mitochondrion] => 3.33 ATP [mitochondrion] + 4.33 H2O [nucleus] + NAD [mitochondrion]

245. RuBisCo_n
   CO2 [nucleus] + H2O [nucleus] + RuBP [cytoplasm] => 2 3PGA [cytoplasm]

246. RuBisO_n
   H2O [nucleus] + O2 [nucleus] + RuBP [cytoplasm] => 3PGA [cytoplasm] + PGIA [cytoplasm]

247. PGP_n
   H2O [nucleus] + PGIA [cytoplasm] => Glycolate [cytoplasm] + Pi [cytoplasm]

248. Glycolate_cl_per_night
   Glycolate [cytoplasm] => Glycolate [periplasm]

249. GOXper_n
   Glycolate [periplasm] + O2 [nucleus] => Glyoxylate [periplasm] + H2O2 [nucleus]

250. PFK1_n
   FBP [cytoplasm] + H2O [nucleus] => F6P [cytoplasm] + Pi [cytoplasm]

251. PFK_n
   H2O [nucleus] + SBP [cytoplasm] => Pi [cytoplasm] + S7P [cytoplasm]

252. Glutaminasem_n
   Glutamine [mitochondrion] + H2O [nucleus] => Glutamate [mitochondrion] + NH3 [mitochondrion]

253. EB1_n
   H2O [nucleus] + PPi [cytoplasm] <=> 2 Pi [cytoplasm]

254. EB1m_n
   H2O [nucleus] + PPi [mitochondrion] <=> 2 Pi [mitochondrion]

255. FDHm_n
   Formate [mitochondrion] + NAD [mitochondrion] => CO2 [unknownCompartment2] + NADH [mitochondrion]

256. Threonine_synthase_n
   H2O [nucleus] + Phosphohomoserine [cytoplasm] <=> Pi [cytoplasm] + Threonine [cytoplasm]

257. NonEc_n
   Glutamate_y_Semialdehyde [cytoplasm] => 1_pyrroline_5_Carboxylate [cytoplasm] + H2O [nucleus]

258. OTC_n
   CO2 [nucleus] + NH3 [cytoplasm] + Ornithine [cytoplasm] <=> Citrulline [cytoplasm] + H2O [nucleus]

259. ChorismateMutase_n
   Chorismate [cytoplasm] + NADP [cytoplasm] <=> 4_HydroxyPhenylpyruvate [cytoplasm] + CO2 [nucleus] + NADPH [cytoplasm]

260. R15Pi_n
   Pi [cytoplasm] + RBP [cytoplasm] <=> 5p_Ribosyl_1_pp [cytoplasm] + H2O [nucleus]

261. PrephenateDehydratase_n
   Chorismate [cytoplasm] <=> CO2 [nucleus] + H2O [nucleus] + Phenylpyruvate [cytoplasm]

262. Prot32_n
   Cysteine [cytoplasm] + H2O [nucleus] => H2S [nucleus] + NH3 [cytoplasm] + Pyruvate [cytoplasm]

263. Glutithione_Peroxidase_night
   2 GSH [cytoplasm] + H2O2 [cytoplasm] => GSSG [cytoplasm] + H2O [nucleus]

264. SiR_night
   Sulfide [cytoplasm] => 3 H2O [nucleus] + H2S [cytoplasm]

265. Peroxide_r_night
   H2O2 [cytoplasm] => H2O [nucleus] + 0.5 O2 [nucleus]

266. Cystathionine_beta_lyase_night
   Cystathionine [cytoplasm] + H2O [nucleus] => Homocysteine [cytoplasm] + NH3 [cytoplasm] + Pyruvate [cytoplasm]

267. ATPase_cl_night
   ATP [cytoplasm] + H2O [nucleus] => ADP [cytoplasm] + Pi [cytoplasm]

268. ATPase_mit_night
   ATP [mitochondrion] + H2O [nucleus] => ADP [mitochondrion] + Pi [mitochondrion]

269. NADPHoxidase_cl_night
   NADPH [cytoplasm] + O2 [nucleus] => H2O [nucleus] + NADP [cytoplasm]

270. NADPHoxidase_mit_night
   NADPH [mitochondrion] + O2 [nucleus] => H2O [nucleus] + NADP [mitochondrion]

271. Asparagine_DayExport
   Asparagine [unknownCompartment2] => Asparagine [nucleus]

272. Methionine_DayExport
   Methionine [unknownCompartment2] => Methionine [nucleus]

273. Nitrate_DayNight_Accum
   HNO3 [unknownCompartment2] <=> HNO3 [nucleus]

274. Fructose_DayExport
   fructose [unknownCompartment2] => fructose [nucleus]

275. Fructose_DayImport
   fructose [nucleus] => fructose [unknownCompartment2]

276. Sucrose_DayExport
   sucrose [unknownCompartment2] => sucrose [nucleus]

277. Sucrose_DayImport
   sucrose [nucleus] => sucrose [unknownCompartment2]